1496.5983.PATRIC.KEGGprot.bhi (csbl/cdifficile_diet_interactions): Nicotinate and nicotinamide metabolism
Organism: an organism or community that the file does not name
15 reactions and 16 genes.
The model file names no subsystems; reactions are grouped by the subsystem or pathway that their identifiers have in BiGG, VMH, KEGG or MetaCyc, so a group may be only a fragment of its pathway.
Identifiers like cdf:CD630_10490 are KEGG genes, often of other species, which seem to stand in for this genome's matching genes.

- ATP + NAD ⇌ NADP + ADP + H+ in the cytosol. Rxnbwi-19.X (EC 2.7.1.23), encoded by cdf:CD630_10490.
- L-Aspartate + O2 → Iminoaspartate + H2O2 in the cytosol. L-Aspartate Oxidase (EC 1.4.3.16), encoded by cdf:CD630_23710.
- Glycerone-phosphate + Iminoaspartate → 2 H2O + Phosphate + H+ + Quinolinate in the cytosol. Quinolinate Synthase (EC 2.5.1.72), encoded by cdf:CD630_23720.
- Deamido-NAD + ATP + NH3 → NAD + PPi + AMP + 2 H+ in the cytosol. Nad(+) Synthetase (EC 6.3.1.5, 6.3.5.1), encoded by cdf:CD630_07940.
- Nicotinate ribonucleotide + PPi ⇌ Niacin + PRPP in the cytosol. Nicotinate Phosphoribosyltransferase (EC 2.4.2.11), encoded by aaxa:NCTC10138_01451 or cdf:CD630_35430.
- Nicotinate D-ribonucleoside + Phosphate ⇌ H+ + Niacin + Ribose 1-phosphate in the cytosol. Nicotinate D-ribonucleoside:orthophosphate ribosyltransferase (EC 2.4.2.1), encoded by cdc:CD196_1084 or ols:Olsu_1422.
- H2O + Nicotinamide ⇌ NH3 + Niacin in the cytosol. Nicotinamidase (EC 3.5.1.19, 3.5.1.4), encoded by fia:NA23_04480.
- H2O + NADP + Niacin ⇌ 6-Hydroxynicotinate + NADPH + H+ in the cytosol. nicotinate:NADP+ 6-oxidoreductase (hydroxylating) (EC 1.17.1.5), encoded by dor:Desor_1381.
- N-Ribosylnicotinamide + Phosphate ⇌ Nicotinamide + H+ + Ribose 1-phosphate in the cytosol. N-Ribosylnicotinamide:orthophosphate ribosyltransferase (EC 2.4.2.1), encoded by cdc:CD196_1084 or ols:Olsu_1422.
- H2O + N-Ribosylnicotinamide → beta-D-Ribofuranose + H+ + Nicotinamide in the cytosol. N-ribosylnicotinamide ribohydrolase (EC 3.2.2.-, 3.2.2.1), encoded by cdc:CD196_1605.
- Nicotinamide ribonucleotide + H2O ⇌ Phosphate + N-Ribosylnicotinamide in the cytosol. Nicotinamide ribonucleotide phosphohydrolase (EC 3.1.3.5), encoded by cdf:CD630_25370 or caqu:CAQU_08040 or pdh:B9T62_01610.
- ATP + N-Ribosylnicotinamide ⇌ ADP + H+ + Nicotinamide ribonucleotide in the cytosol. ATP:N-ribosylnicotinamide 5'-phosphotransferase (EC 2.7.1.22), encoded by smf:Smon_0517.
- H2O + Nicotinamide ribonucleotide ⇌ NH3 + Nicotinate ribonucleotide in the cytosol. Nicotinamide-D-ribonucleotide amidohydrolase (EC 3.5.1.42), encoded by cdf:CD630_14090.
- H2O + Nicotinate ribonucleotide → Phosphate + Nicotinate D-ribonucleoside in the cytosol. Nicotinate D-ribonucleotide phosphohydrolase (EC 3.1.3.5), encoded by cdf:CD630_25370 or caqu:CAQU_08040 or pdh:B9T62_01610.
- ATP + Nicotinamide ribonucleotide ⇌ NAD + PPi in the cytosol. ATP:nicotinamide-nucleotide adenylyltransferase (EC 2.7.7.1, 2.7.7.18), no gene assigned.

Genes: aaxa:NCTC10138_01451, cdf:CD630_35430, cdf:CD630_10490, cdc:CD196_1084, ols:Olsu_1422, cdf:CD630_23710, fia:NA23_04480, cdf:CD630_07940, cdc:CD196_1605, dor:Desor_1381, cdf:CD630_25370, caqu:CAQU_08040, pdh:B9T62_01610, cdf:CD630_23720, cdf:CD630_14090, smf:Smon_0517